Terpenoid backbone biosynthesis in Limosilactobacillus mucosae
Subsystem of Limosilactobacillus_mucosae_MAG_01_testmultiplegenomes (TheMEMOLab/SalmonMicrobialGenomeAtlas_SMGA), a genome-scale metabolic model of Limosilactobacillus mucosae. It holds 4 reactions and 1 gene.

1. 1-Deoxy-D-xylulose kinase, EC 2.7.1
   ATP + 1-deoxy-D-xylulose → ADP + 1-deoxy-D-xylulose 5-phosphate + H+  (cytosol)
   Genes: Limosilactobacillus_mucosae_MAG_01__testmultiplegenomes.RAST.CDS.339

2. di-trans,poly-cis-Decaprenyl-diphosphate:isopentenyl-diphosphate
   7 Isopentenyl diphosphate + trans,trans,cis-Geranylgeranyl diphosphate → 7 Diphosphate + Undecaprenyl diphosphate  (cytosol)

3. prenyl transferase
   Farnesyl diphosphate + 4 Isopentenyl diphosphate → all-trans-Heptaprenyl diphosphate + 4 Diphosphate  (cytosol)

4. all-trans-Heptaprenyltransferase
   all-trans-Heptaprenyl diphosphate + Isopentenyl diphosphate → all-trans-Octaprenyl diphosphate + Diphosphate  (cytosol)